HOT1A3_2OrMore_gapfill_model_SEED_model (wosnat/HOT1A3-model): Glycerophospholipid metabolism
Organism: an organism or community that the file does not name
6 reactions and 5 genes.
The model file names no subsystems; reactions are grouped by the subsystem or pathway that their identifiers have in BiGG, VMH, KEGG or MetaCyc, so a group may be only a fragment of its pathway.

1. sn-Glycero-3-phosphocholine glycerophosphohydrolase (rxn00758_c0), EC 3.1.4.2, 3.1.4.46
   H2O + Glycerophosphocholine => H+ + Glycerol-3-phosphate + Choline  (cytosol_0)
   Genes: ACZ81_RS05940 or ACZ81_RS02170

2. sn-Glycerol-3-phosphate:(acceptor) 2-oxidoreductase (rxn00616_c0), EC 1.1.5.3, 1.1.99.5
   FAD + H+ + Glycerol-3-phosphate <=> Glycerone-phosphate + FADH2  (cytosol_0)
   Genes: ACZ81_RS01025

3. sn-Glycerol-3-phosphate:NADP+ 2-oxidoreductase (rxn00612_c0), EC 1.1.1.94
   NADP + Glycerol-3-phosphate <=> NADPH + H+ + Glycerone-phosphate  (cytosol_0)
   Genes: ACZ81_RS02135

4. sn-Glycerol-3-phosphate:NAD+ 2-oxidoreductase (rxn00611_c0), EC 1.1.1.8, 1.1.1.94
   NAD + Glycerol-3-phosphate <=> NADH + H+ + Glycerone-phosphate  (cytosol_0)
   Genes: ACZ81_RS02135

5. sn-Glycero-3-phosphoethanolamine glycerophosphohydrolase (rxn01073_c0), EC 3.1.4.2, 3.1.4.46
   H2O + Glycerophosphoethanolamine => H+ + Glycerol-3-phosphate + Aminoethanol  (cytosol_0)
   Genes: ACZ81_RS05940 or ACZ81_RS02170

6. Phsophatidyl-L-serine carboxy-lyase (rxn06090_c0), EC 4.1.1.65
   H+ + ps_BS => CO2 + Phosphatidylethanolamine  (cytosol_0)
   Genes: ACZ81_RS02180